Vitamin B6 metabolism in Bacillus pseudofirmus (strain OF4)
Subsystem of Path2Models BMID000000141890, a genome-scale metabolic model of Bacillus pseudofirmus (strain OF4). It holds 16 reactions and 10 genes.
The model assigns no subsystems; reactions are grouped by the KEGG pathway of their KEGG reaction, so a group may be only a fragment of its pathway. Arrows are two-way because the pipeline did not curate directions.

1. ATP:pyridoxal 5'-phosphotransferase, EC 2.7.1.35
   H(+) + pyridoxamine 5'-phosphate(1-) + ADP <=> ATP + pyridoxaminium(1+)  (intracellular)
   Genes: BpOF4_07370

2. pyridoxamine-5'-phosphate phosphohydrolase, EC 3.1.3.74
   H2O + pyridoxamine 5'-phosphate(1-) <=> pyridoxaminium(1+) + phosphate  (intracellular)
   Genes: BpOF4_07370

3. ATP:pyridoxine 5'-phosphotransferase, EC 2.7.1.-, 2.7.1.35
   H(+) + pyridoxine 5'-phosphate(2-) + ADP <=> ATP + pyridoxine  (intracellular)
   Genes: BpOF4_07370

4. pyridoxine-5'-phosphate phosphohydrolase, EC 3.1.3.74
   H2O + pyridoxine 5'-phosphate(2-) <=> pyridoxine + phosphate  (intracellular)
   Genes: BpOF4_07370

5. Pyridoxine 5-phosphate:oxygen oxidoreductase, EC 1.4.3.5
   dioxygen + pyridoxine 5'-phosphate(2-) <=> pyridoxal 5'-phosphate + hydrogen peroxide  (intracellular)
   Genes: MetaCyc_GJI9_1094_MONOMER

6. Pyridoxal 5-phosphate synthase, EC 4.3.3.6
   H(+) + pyridoxal 5'-phosphate + 3 H2O + L-glutamate + phosphate <=> D-ribulose 5-phosphate(2-) + L-glutamine zwitterion + D-glyceraldehyde 3-phosphate  (intracellular)
   Genes: BpOF4_08015 or BpOF4_08010

7. ATP:pyridoxal 5'-phosphotransferase, EC 2.7.1.35
   H(+) + pyridoxal 5'-phosphate + ADP <=> ATP + pyridoxal  (intracellular)
   Genes: BpOF4_07370

8. pyridoxal-5'-phosphate phosphohydrolase, EC 3.1.3.74
   pyridoxal + phosphate <=> pyridoxal 5'-phosphate + H2O  (intracellular)
   Genes: BpOF4_07370

9. Pyridoxamine-5'-phosphate:oxygen oxidoreductase (deaminating), EC 1.4.3.5
   H2O + pyridoxamine 5'-phosphate(1-) + dioxygen <=> NH4(+) + pyridoxal 5'-phosphate + hydrogen peroxide  (intracellular)
   Genes: MetaCyc_GJI9_1094_MONOMER

10. R07406, EC 1.1.1.262
   2 H(+) + (2S)-2-amino-3-oxo-4-(phosphonatooxy)butanoate <=> 3-ammonio-2-oxopropyl phosphate(1-) + CO(2)  (intracellular)

11. pyridoxine 5'-phosphate synthase, EC 2.6.99.2
   H(+) + 2 H2O + pyridoxine 5'-phosphate(2-) + phosphate <=> 3-ammonio-2-oxopropyl phosphate(1-) + 1-deoxy-D-xylulose 5-phosphate(2-)  (intracellular)

12. O-Phospho-4-hydroxy-L-threonine phospho-lyase (adding water), EC 4.2.3.1
   H2O + 4-(phosphonooxy)-L-threonine <=> 4-hydroxy-L-threonine + phosphate  (intracellular)
   Genes: BpOF4_04885 or BpOF4_14805

13. O-Phospho-4-hydroxy-L-threonine:2-oxoglutarate aminotransferase, EC 2.6.1.52
   2-oxoglutarate + 4-(phosphonooxy)-L-threonine <=> (R)-3-hydroxy-2-oxo-4-(phosphonatoooxy)butanoate + L-glutamate  (intracellular)
   Genes: BpOF4_11490 or MetaCyc_GJI9_767_MONOMER

14. 4-phospho-D-erythronate:NAD+ 2-oxidoreductase, EC 1.1.1.290
   H(+) + NADH(2-) + (R)-3-hydroxy-2-oxo-4-(phosphonatoooxy)butanoate <=> 4-O-phosphonato-D-erythronate(3-) + NAD(+)  (intracellular)
   Genes: MetaCyc_GJI9_1506_MONOMER

15. D-erythrose 4-phosphate:NAD+ oxidoreductase, EC 1.2.1.72
   H2O + D-erythrose 4-phosphate(2-) + NAD(+) <=> 2 H(+) + NADH(2-) + 4-O-phosphonato-D-erythronate(3-)  (intracellular)
   Genes: MetaCyc_GJI9_3091_MONOMER

16. NAD-dependent threonine 4-phosphate dehydrogenase, EC 1.1.1.262
   2 H(+) + NADH(2-) + (2S)-2-amino-3-oxo-4-(phosphonatooxy)butanoate <=> 4-(phosphonooxy)-L-threonine + NAD(+)  (intracellular)